One subsystem of Antarctobacter_heliothermus (AuReMe/HoloInteract), a genome-scale metabolic model of Antarctobacter heliothermus: 4 reactions and 4 genes.
The model file names no subsystems; reactions are grouped by the subsystem or pathway that their identifiers have in BiGG, VMH, KEGG or MetaCyc, so a group may be only a fragment of its pathway.

- a 5-methyltetrahydrofolate + NAD(P)+ ⇌ a 5,10-methylenetetrahydrofolate + NAD(P)H + H+ in the cytosol. 5-methyltetrahydrofolate:NAD+ oxidoreductase, encoded by (BSI__Pflu_U_BE1__k141_95641_6) or (BSI__Pflu_U_BE1__k141_84718_10).
- a 5,10-methylenetetrahydrofolate + NADP+ ⇌ a 5,10-methenyltetrahydrofolate + NADPH in the cytosol. 5,10-methylenetetrahydrofolate:NADP+ oxidoreductase, encoded by BSI__Pflu_U_BE1__k141_75253_3.
- a 5,10-methenyltetrahydrofolate + H2O ⇌ an N10-formyltetrahydrofolate + H+ in the cytosol. 5,10-Methenyltetrahydrofolate 5-hydrolase(decyclizing), encoded by BSI__Pflu_U_BE1__k141_75253_3.
- a (6S)-5-formyltetrahydrofolate + ATP → a 5,10-methenyltetrahydrofolate + ADP + phosphate in the cytosol. 5-Formyltetrahydrofolate cyclo-ligase (ADP-forming), encoded by BSI__Pflu_U_BE1__k141_128489_6.

Subsystem: N10-formyl-tetrahydrofolate biosynthesis